A KEGG organism pathway
Organism: Synechococcus sp. WH 7803 (Prokaryotes > Bacteria > Cyanobacteriota > Synechococcus)
Genes are placed on KEGG's reference pathway by orthology. The organism may not use every step.

Genes:
SynWH7803_0311: Alpha-glycosidase of family GH38 [K01191; EC 3.2.1.24]
SynWH7803_1695: Conserved hypothetical protein [K17108; EC 3.2.1.45]

The pathway described above: Other glycan degradation - Synechococcus sp. WH 7803
KEGG pathway syx00511
Class: Metabolism > Glycan biosynthesis and metabolism
